One subsystem of Path2Models BMID000000140219, a genome-scale metabolic model of Klebsiella pneumoniae subsp. pneumoniae NTUH-K2044: 4 reactions and 4 genes.
The model assigns no subsystems; reactions are grouped by the KEGG pathway of their KEGG reaction, so a group may be only a fragment of its pathway. Arrows are two-way because the pipeline did not curate directions.

1. Digalactosylceramide galactohydrolase, EC 3.2.1.22
   H2O + lactosyl-N-acylsphingosine ⇌ D-galactosyl-N-acylsphingosine + D-galactopyranose  (intracellular)
   Genes: KP1_0062 or KP1_0371

2. Sulfatide sulfohydrolase, EC 3.1.6.1, 3.1.6.8
   2 H(+) + D-galactosyl-N-acylsphingosine + sulfate ⇌ galactosylceramide sulfate + H2O  (intracellular)
   Genes: KP1_1453

3. R06099, EC 3.2.1.23
   H2O + lactosyl-N-acylsphingosine ⇌ beta-D-glucosyl-(1<->1)-ceramide + D-galactopyranose  (intracellular)
   Genes: KP1_2639

4. UDP-galactose:beta-D-glucosyl-(1<->1)-ceramide beta-1,4-galactosyltransferase, EC 2.4.1.274, 2.4.1.275
   H(+) + UDP + lactosyl-N-acylsphingosine ⇌ beta-D-glucosyl-(1<->1)-ceramide + UDP-alpha-D-galactose  (intracellular)
   Genes: KP1_2639

Genes: KP1_0062, KP1_0371, KP1_2639, KP1_1453

Subsystem: Sphingolipid metabolism